A KEGG organism pathway
Organism: Rhodococcus sp. RDE2 (Prokaryotes > Bacteria > Actinomycetota > Rhodococcus)
The steps and any description are KEGG's general ones. This genome's genes are matched to them by orthology.
Only part of this genome's gene assignments is listed here.

Interactions and regulation (reference wiring, genes placed by orthology):
* RDE2_32410 [moaD] binds moeZ.
* RDE2_32410 [moaD] activates RDE2_32450 [MOCS2B].

Genes:
* thiS (RDE2_38560): sulfur carrier protein [K03154]
* RDE2_32450: molybdopterin synthase catalytic subunit [K03635; EC 2.8.1.12]
* RDE2_32410: sulfur-carrier protein [K03636]
* moaCB (RDE2_32440): cyclic pyranopterin monophosphate synthase [K03637; EC 4.6.1.17]
* moaA (RDE2_32420): GTP 3',8-cyclase [K03639; EC 4.1.99.22]
* moeZ (RDE2_33090): sulfur-carrier protein adenylyltransferase/sulfurtransferase [K21147; EC 2.7.7.80, 2.7.7.-, 2.8.1.11, 2.8.1.-]

Name of this pathway: Sulfur relay system - Rhodococcus sp. RDE2
KEGG pathway rhrd04122
Class: Genetic Information Processing > Folding, sorting and degradation
